# C5-Branched dibasic acid metabolism - Methanosphaera sp. BMS
KEGG pathway metb00660
Organism: Methanosphaera sp. BMS (Prokaryotes > Archaea > Methanobacteriota > Methanosphaera)
The steps and any description are KEGG's general ones. This genome's genes are matched to them by orthology.
Only part of this genome's gene assignments is listed here.
Class: Metabolism > Carbohydrate metabolism

[Isoleucine biosynthesis, pyruvate => 2-oxobutanoate (module M00535, complete in this genome)]
(1) Pyruvate => (R)-2-Methylmalate. Acetyl-CoA + Pyruvate + H2O <=> (R)-2-Methylmalate + CoA (R07399, EC 2.3.3.21). Catalysed by (R)-citramalate synthase: AW729_08950.
(2) (R)-2-Methylmalate <=> 2-Methylmaleate. (R)-2-Methylmalate <=> 2-Methylmaleate + H2O (R03896, EC 4.2.1.35). Catalysed by 3-isopropylmalate/(R)-2-methylmalate dehydratase large subunit: AW729_07950; 3-isopropylmalate/(R)-2-methylmalate dehydratase small subunit: AW729_07945.
(3) 2-Methylmaleate <=> D-erythro-3-Methylmalate. 2-Methylmaleate + H2O <=> D-erythro-3-Methylmalate (R03898, EC 4.2.1.35). Catalysed by 3-isopropylmalate/(R)-2-methylmalate dehydratase large subunit: AW729_07950; 3-isopropylmalate/(R)-2-methylmalate dehydratase small subunit: AW729_07945.
(4) D-erythro-3-Methylmalate <=> 2-Oxobutanoate. 2-Oxobutanoate + CO2 + NADH + H+ <=> D-erythro-3-Methylmalate + NAD+ (R00994, EC 1.1.1.85). Catalysed by 3-isopropylmalate dehydrogenase: AW729_07940.

[Further reactions]
  Pyruvate => (S)-2-Acetolactate. (S)-2-Acetolactate + CO2 <=> 2 Pyruvate (R00226, EC 2.2.1.6). Catalysed by acetolactate synthase I/II/III large subunit: AW729_04430, AW729_07180, AW729_07190; acetolactate synthase I/III small subunit: AW729_07185, AW729_07195.
  (S)-2-Acetolactate => (R)-Acetoin. (S)-2-Acetolactate <=> (R)-Acetoin + CO2 (R02948, EC 4.1.1.5). Catalysed by acetolactate decarboxylase: AW729_01670.
  Itaconate <=> Itaconyl-CoA. ATP + Itaconate + CoA <=> ADP + Orthophosphate + Itaconyl-CoA (R02404, EC 6.2.1.5). Catalysed by succinyl-CoA synthetase alpha subunit: AW729_04295; succinyl-CoA synthetase beta subunit: AW729_08575.

[Modules complete in this genome]
  Isoleucine biosynthesis, pyruvate => 2-oxobutanoate (M00535)
